One subsystem of AGORA2 Escherichia coli FRIK1997, a genome-scale metabolic model of Escherichia coli FRIK1997, version 2.01: 27 reactions and 44 genes.

1. arabinose-5-phosphate isomerase, EC 5.3.1.13
   D-ribulose 5-phosphate(2-) <=> D-Arabinose 5-phosphate  (cytosol)
   Genes: BC48_RS22220 or BC48_RS20255

2. L-Arabitol:NAD+ 1-oxidoreductase
   L-arabinitol + NAD+ <=> L-arabinose + H+ + NADH  (cytosol)
   Genes: WP_001186359.1

3. L-arabinitol:NADP oxidoreductase, EC 1.1.1.21
   L-arabinitol + NADP+ <=> L-arabinose + H+ + NADPH  (cytosol)
   Genes: WP_001186359.1

4. L-arabinose isomerase, EC 5.3.1.4
   L-arabinose <=> L-Ribulose  (cytosol)
   Genes: (BC48_RS01020 or WP_000151715.1) or (BC48_RS12565 or WP_001170658.1 or BC48_RS15545 or BC48_RS15635)

5. altronate hydrolase, EC 4.2.1.7
   D-Altronate => 2-Dehydro-3-deoxy-D-gluconate + H2O  (cytosol)
   Genes: WP_001199352.1 or BC48_RS21670

6. 2-dehydro-3-deoxygluconokinase, EC 2.7.1.178, 2.7.1.45
   2-Dehydro-3-deoxy-D-gluconate + ATP => 2-Dehydro-3-deoxy-D-gluconate 6-phosphate + ADP + H+  (cytosol)
   Genes: BC48_RS23980

7. 2-deoxy-D-gluconate 3-dehydrogenase
   2-Dehydro-3-deoxy-D-gluconate + NAD+ <=> 2,5-Diketo-3-deoxy-D-gluconate + H+ + NADH  (cytosol)
   Genes: WP_000603526.1 or BC48_RS20250

8. 2-deoxy-D-gluconate 3-dehydrogenase
   2-Deoxy-D-gluconate + NAD+ <=> 3-Dehydro-2-deoxy-D-gluconate + H+ + NADH  (cytosol)
   Genes: BC48_RS20250 or WP_000603526.1

9. D ribose aldose ketose isomerase
   D-ribose <=> D-ribulose  (cytosol)
   Genes: BC48_RS10690

10. L-Galactono-1,4-lactone:oxygen 3-oxidoreductase
   L-Galactono-1,4-lactone + O2 <=> L-ascorbate + Hydrogen peroxide + H+  (cytosol)
   Genes: WP_000853959.1

11. D-Galactono-1,4-lactone hydroxyacylhydrolase
   gamma-D-Galactonolactone + H2O <=> D-Galactonate + H+  (cytosol)
   Genes: WP_000635546.1

12. ATP:D-galacturonate 1-phosphotransferase
   ATP + D-Galacturonate <=> ADP + D-Galacturonate 1-phosphate  (cytosol)
   Genes: WP_001295424.1

13. glucuronate isomerase (D-glucuronate), EC 5.3.1.12
   D-glucuronate <=> D-Fructuronate  (cytosol)
   Genes: WP_000187445.1 or BC48_RS21675

14. Mannonate oxidoreductase, EC 1.1.1.57
   D-Mannonate + NAD+ <=> D-Fructuronate + H+ + NADH  (cytosol)
   Genes: (BC48_RS12020 or BC48_RS00225) or WP_000208194.1

15. glucuronate isomerase (D-galacturonate), EC 5.3.1.12
   D-Galacturonate <=> D-Tagaturonate  (cytosol)
   Genes: WP_000187445.1 or BC48_RS21675

16. tagaturonate reductase, EC 1.1.1.58
   D-Altronate + NAD+ <=> H+ + NADH + D-Tagaturonate  (cytosol)
   Genes: BC48_RS11895 or WP_000854633.1

17. 3-keto-L-gulonate 6-phosphate decarboxylase, EC 4.1.1.85
   3-keto-L-gulonate-6-phosphate + H+ => CO2 + L-Xylulose 5-phosphate  (cytosol)
   Genes: BC48_RS27955

18. L-ribulose-5-phosphate 3-epimerase, EC 5.1.3.22, 5.-.-.-
   L-Ribulose 5-phosphate <=> L-Xylulose 5-phosphate  (cytosol)
   Genes: 1005480.3.4328_38.peg or 1005480.3.5308_37.peg

19. lacaldehyde reductase (R-propane-1,2-diol forming), EC 1.1.1.77
   H+ + (R)-lactaldehyde + NADH <=> (R)-propane-1,2-diol + NAD+  (cytosol)
   Genes: WP_000013588.1 or BC48_RS20030

20. Lacaldehyde reductase (R-propane-1,2-diol forming), NADPH, EC 1.1.1.21
   H+ + (R)-lactaldehyde + NADPH <=> (R)-propane-1,2-diol + NADP+  (cytosol)
   Genes: WP_001186359.1

21. D-mannonate hydrolyase, EC 4.2.1.8
   D-Mannonate => 2-Dehydro-3-deoxy-D-gluconate + H2O  (cytosol)
   Genes: BC48_RS00220 or WP_000438581.1

22. ATP:D-ribulose-5-phosphate 1-phosphotransferase, EC 2.7.1.19
   ATP + D-ribulose 5-phosphate(2-) <=> ADP + H+ + D-Ribulose 1,5-bisphosphate  (cytosol)
   Genes: WP_001274677.1 or BC48_RS00610

23. L-ribulose-phosphate 4-epimerase, EC 5.1.3.4
   L-Ribulose 5-phosphate <=> D-xylulose 5-phosphate(2-)  (cytosol)
   Genes: BC48_RS01015 or WP_000888654.1

24. Rhamnulokinase, EC 2.7.1.5
   ATP + L-xylulose <=> ADP + H+ + L-Xylulose 1-phosphate  (cytosol)
   Genes: WP_000144081.1 or BC48_RS26370

25. UDP-glucose 4,6-hydro-lyase (UDP-4-dehydro-6-deoxy-D-glucose-forming)
   UDPglucose <=> H2O + UDP-4-dehydro-6-deoxy-D-glucose  (cytosol)
   Genes: WP_000438581.1 or BC48_RS00220

26. UDPglucoseNAD+ oxidoreductase, EC 1.1.1.22
   H2O + 2 NAD+ + UDPglucose <=> 3 H+ + 2 NADH + UDP-D-glucuronate  (cytosol)
   Genes: WP_000704871.1 or BC48_RS15520

27. xylose isomerase, EC 5.3.1.5
   aldehydo-D-xylose <=> D-xylulose  (cytosol)
   Genes: (BC48_RS24230 or WP_001149589.1) or (WP_000789986.1 or BC48_RS27045)

Subsystem: Pentose and glucuronate interconversions